AGORA2 Klebsiella pneumoniae ATCC BAA 1705: Glycolysis/gluconeogenesis
Organism: Klebsiella pneumoniae ATCC BAA 1705
37 reactions and 96 genes.
Reactions are grouped by the subsystem they have in other AGORA2 strains.

1. 6-phospho-beta-glucosidase, EC 3.2.1.86
   Water + Salicin 6-phosphate → 2-(Hydroxymethyl)phenol + D-Glucose 6-phosphate  (cytoplasm)
   Genes: KPBAA1705_RS07585 or WP_002901977.1 or KPBAA1705_RS10240 or WP_002912837.1 or WP_002916322.1 or WP_002914881.1 or WP_002914970.1 or WP_002913829.1 or KPBAA1705_RS21460 or KPBAA1705_RS06555 or KPBAA1705_RS24380 or KPBAA1705_RS25995 or WP_004148093.1 or WP_002895865.1 or KPBAA1705_RS27185 or WP_002886908.1

2. alpha-D-Glucose 6-phosphate ketol-isomerase, EC 5.3.1.9
   D-Glucose 6-phosphate ⇌ beta-D-glucose 6-phosphate  (cytoplasm)
   Genes: KPBAA1705_RS16630 or WP_002884631.1

3. beta-D-Glucose 6-phosphate ketol-isomerase, EC 5.3.1.9
   beta-D-glucose 6-phosphate ⇌ D-Fructose 6-phosphate  (cytoplasm)
   Genes: KPBAA1705_RS16630 or WP_002884631.1

4. Phosphofructokinase, EC 2.7.1.11
   ATP + D-Fructose 6-phosphate → ADP + D-Fructose 1,6-bisphosphate + proton  (cytoplasm)
   Genes: 1276652.3.1423_23.peg or 1276652.3.4613_22.peg or 1276652.3.4644_22.peg

5. Fructose-Bisphosphate Aldolase, EC 4.1.2.13
   D-Fructose 1,6-bisphosphate ⇌ Dihydroxyacetone phosphate + Glyceraldehyde 3-phosphate  (cytoplasm)
   Genes: 1276652.3.1260_4.peg or 1276652.3.2009_5.peg or 1276652.3.656_5.peg

6. Triose-Phosphate Isomerase, EC 5.3.1.1
   Dihydroxyacetone phosphate ⇌ Glyceraldehyde 3-phosphate  (cytoplasm)
   Genes: 1276652.3.4949_45.peg

7. Glyceraldehyde-3-Phosphate Dehydrogenase, EC 1.2.1.12, 1.2.1.59
   Glyceraldehyde 3-phosphate + Nicotinamide adenine dinucleotide + hydrogenphosphate ⇌ 3-Phospho-D-glyceroyl phosphate + proton + Nicotinamide adenine dinucleotide - reduced  (cytoplasm)

8. Acylphosphatase, EC 3.6.1.7
   3-Phospho-D-glyceroyl phosphate + Water → 3-Phospho-D-glycerate + proton + hydrogenphosphate  (cytoplasm)
   Genes: KPBAA1705_RS18895

9. Phosphoglycerate Kinase, EC 2.7.2.3
   3-Phospho-D-glycerate + ATP ⇌ 3-Phospho-D-glyceroyl phosphate + ADP  (cytoplasm)
   Genes: 1276652.3.657_30.peg

10. D-Glyceraldehyde-3-phosphate:NADP+ oxidoreductase(phosphorylating), EC 1.2.1.13, 1.2.1.59
   Glyceraldehyde 3-phosphate + Nicotinamide adenine dinucleotide phosphate + hydrogenphosphate ⇌ 3-Phospho-D-glyceroyl phosphate + proton + Nicotinamide adenine dinucleotide phosphate - reduced  (cytoplasm)
   Genes: 1276652.3.3203_12.peg

11. Phosphoglycerate Mutase, EC 5.4.2.1, 5.4.2.11, 5.4.2.12
   D-Glycerate 2-phosphate ⇌ 3-Phospho-D-glycerate  (cytoplasm)
   Genes: 1276652.3.2366_34.peg or 1276652.3.3120_33.peg or 1276652.3.3975_33.peg

12. Fructose-Bisphosphatase, EC 3.1.3.11
   D-Fructose 1,6-bisphosphate + Water → D-Fructose 6-phosphate + hydrogenphosphate  (cytoplasm)
   Genes: 1276652.3.3509_8.peg or 1276652.3.4953_10.peg

13. Glucose-6-Phosphate Isomerase, EC 5.3.1.9
   D-Glucose 6-phosphate ⇌ D-Fructose 6-phosphate  (cytoplasm)
   Genes: 1276652.3.2224_27.peg

14. Phosphoglucomutase, EC 5.4.2.2, 5.4.2.5, 5.4.2.8
   D-Glucose 1-phosphate ⇌ D-Glucose 6-phosphate  (cytoplasm)
   Genes: KPBAA1705_RS08240

15. Salicin 6 phosphate glucohydrolase, EC 3.2.1.86
   Water + Salicin 6-phosphate → 2-(Hydroxymethyl)phenol + beta-D-glucose 6-phosphate  (cytoplasm)
   Genes: KPBAA1705_RS05640 or KPBAA1705_RS10240 or WP_002912837.1 or WP_002916322.1 or WP_002914881.1 or WP_002914970.1 or KPBAA1705_RS07585 or WP_002901977.1 or WP_004148093.1 or WP_002895865.1 or KPBAA1705_RS27185 or WP_002886908.1 or WP_002913829.1 or KPBAA1705_RS21460 or KPBAA1705_RS06555 or KPBAA1705_RS25995 or KPBAA1705_RS24380 or WP_002914970.1 or WP_002914881.1 or WP_002916322.1 or WP_002912837.1 or KPBAA1705_RS10240 or WP_002901977.1 or KPBAA1705_RS07585 or WP_002886908.1 or WP_002895865.1 or WP_004148093.1 or KPBAA1705_RS27185 or KPBAA1705_RS25995 or KPBAA1705_RS24380 or KPBAA1705_RS06555 or KPBAA1705_RS21460 or WP_002913829.1

16. Arbutin 6-phosphate glucohydrolase, EC 3.2.1.86
   Arbutin 6-phosphate + Water → D-Glucose 6-phosphate + Hydroquinone  (cytoplasm)
   Genes: WP_002913829.1 or KPBAA1705_RS06555 or KPBAA1705_RS21460 or KPBAA1705_RS24380 or KPBAA1705_RS25995 or WP_002895865.1 or KPBAA1705_RS27185 or WP_004148093.1 or WP_002886908.1 or KPBAA1705_RS07585 or WP_002901977.1 or WP_002916322.1 or KPBAA1705_RS10240 or WP_002912837.1 or WP_002914881.1 or WP_002914970.1

17. Arbutin 6-phosphate glucohydrolase, EC 3.2.1.86
   Arbutin 6-phosphate + Water → beta-D-glucose 6-phosphate + Hydroquinone  (cytoplasm)
   Genes: KPBAA1705_RS05640 or WP_002914970.1 or WP_002914881.1 or WP_002916322.1 or WP_002912837.1 or KPBAA1705_RS10240 or WP_002901977.1 or KPBAA1705_RS07585 or WP_002886908.1 or WP_002895865.1 or WP_004148093.1 or KPBAA1705_RS27185 or KPBAA1705_RS25995 or KPBAA1705_RS24380 or KPBAA1705_RS06555 or KPBAA1705_RS21460 or WP_002913829.1 or WP_002913829.1 or KPBAA1705_RS21460 or KPBAA1705_RS06555 or KPBAA1705_RS24380 or KPBAA1705_RS25995 or WP_002895865.1 or WP_004148093.1 or KPBAA1705_RS27185 or WP_002886908.1 or KPBAA1705_RS07585 or WP_002901977.1 or KPBAA1705_RS10240 or WP_002912837.1 or WP_002916322.1 or WP_002914881.1 or WP_002914970.1

18. alcohol dehydrogenase (ethanol), EC 1.1.1.1, 1.1.1.71
   Ethanol + Nicotinamide adenine dinucleotide ⇌ Acetaldehyde + proton + Nicotinamide adenine dinucleotide - reduced  (cytoplasm)
   Genes: KPBAA1705_RS06830 or WP_002904422.1 or WP_004217197.1 or KPBAA1705_RS02310 or KPBAA1705_RS11485 or WP_004151427.1 or WP_002901258.1 or KPBAA1705_RS20490 or WP_004173216.1 or WP_002886990.1 or WP_002901714.1 or KPBAA1705_RS19785 or KPBAA1705_RS01955 or KPBAA1705_RS03325 or WP_002904422.1 or KPBAA1705_RS06830 or WP_004217197.1 or KPBAA1705_RS02310 or KPBAA1705_RS11485 or WP_004151427.1 or WP_002901258.1 or KPBAA1705_RS20490 or WP_004173216.1 or WP_002901714.1 or WP_002886990.1 or KPBAA1705_RS01955 or KPBAA1705_RS19785 or KPBAA1705_RS03325

19. Aldehyde Dehydrogenase (Acetaldehyde, NAD), EC 1.2.1.3, 1.2.1.5
   Acetaldehyde + Water + Nicotinamide adenine dinucleotide → Acetate + 2 proton + Nicotinamide adenine dinucleotide - reduced  (cytoplasm)
   Genes: KPBAA1705_RS05950 or WP_004151779.1 or WP_004151035.1 or WP_004151568.1 or WP_004152003.1 or KPBAA1705_RS24240 or WP_004150814.1 or WP_002915818.1 or WP_002901243.1 or WP_014342931.1 or KPBAA1705_RS14415

20. Acetyl Coenzyme A Synthetase, EC 6.2.1.1
   Acetate + ATP + Coenzyme A → Acetyl-CoA + AMP + Diphosphate  (cytoplasm)
   Genes: KPBAA1705_RS16295 or WP_002885145.1

21. pyruvate dehydrogenase (dihydrolipoamide) reversible, EC 2.3.1.12
   S-Acetyldihydrolipoamide + Coenzyme A ⇌ Acetyl-CoA + dihydrolipoamide  (cytoplasm)
   Genes: KPBAA1705_RS12930 or KPBAA1705_RS13500

22. pyruvate dehydrogenase (dihydrolipoamide dehydrogenase), EC 1.8.1.4
   dihydrolipoamide + Nicotinamide adenine dinucleotide → proton + lipoamide + Nicotinamide adenine dinucleotide - reduced  (cytoplasm)
   Genes: KPBAA1705_RS13495 or WP_004151782.1

23. Thiamin diphosphate carboxylase
   Acetaldehyde + Thiamine diphosphate ⇌ Hydroxy ethyl Thiamin diphosphate  (cytoplasm)
   Genes: KPBAA1705_RS22275 or KPBAA1705_RS22275

24. aldehyde dehydrogenase D glyceraldehyde NAD
   D-Glyceraldehyde + Water + Nicotinamide adenine dinucleotide → D-glycerate + 2 proton + Nicotinamide adenine dinucleotide - reduced  (cytoplasm)
   Genes: WP_014342931.1 or KPBAA1705_RS14415 or WP_002901243.1 or WP_002915818.1 or KPBAA1705_RS24240 or WP_004152003.1 or WP_004150814.1 or WP_004151568.1 or WP_004151779.1 or WP_004151035.1 or KPBAA1705_RS05950

25. 6-phospho-beta-glucosidase, EC 3.2.1.86
   6-Phospho-beta-D-glucosyl-(1,4)-D-glucose + Water → D-Glucose 6-phosphate + D-glucose  (cytoplasm)
   Genes: KPBAA1705_RS10240 or WP_002912837.1 or WP_002916322.1 or WP_002914881.1 or WP_002914970.1 or KPBAA1705_RS07585 or WP_002901977.1 or WP_002895865.1 or WP_004148093.1 or KPBAA1705_RS27185 or WP_002886908.1 or WP_002913829.1 or KPBAA1705_RS21460 or KPBAA1705_RS06555 or KPBAA1705_RS25995 or KPBAA1705_RS24380 or WP_002886908.1 or KPBAA1705_RS27185 or WP_002895865.1 or WP_004148093.1 or KPBAA1705_RS21460 or KPBAA1705_RS06555 or KPBAA1705_RS25995 or KPBAA1705_RS24380 or WP_002913829.1 or WP_002914881.1 or WP_002914970.1 or KPBAA1705_RS10240 or WP_002912837.1 or WP_002916322.1 or KPBAA1705_RS07585 or WP_002901977.1

26. aldose 1-epimerase (glucose), reversible, EC 5.1.3.3
   beta D-glucose ⇌ D-glucose  (cytoplasm)
   Genes: KPBAA1705_RS07980 or WP_002914015.1 or KPBAA1705_RS07965

27. Hexokinase (D-Glucose:ATP), EC 2.7.1.1, 2.7.1.2
   ATP + D-glucose → ADP + D-Glucose 6-phosphate + proton  (cytoplasm)
   Genes: WP_002913377.1 or KPBAA1705_RS22265 or KPBAA1705_RS04840

28. Enolase, EC 4.2.1.11
   D-Glycerate 2-phosphate ⇌ Water + Phosphoenolpyruvate  (cytoplasm)
   Genes: 1276652.3.433_3.peg

29. Pyruvate Kinase, EC 2.7.1.40
   ADP + proton + Phosphoenolpyruvate → ATP + Pyruvate  (cytoplasm)
   Genes: 1276652.3.1370_36.peg or 1276652.3.2516_36.peg

30. L-Lactate Dehydrogenase, EC 1.1.1.27
   L-lactate + Nicotinamide adenine dinucleotide ⇌ proton + Nicotinamide adenine dinucleotide - reduced + Pyruvate  (cytoplasm)
   Genes: WP_002904491.1 or KPBAA1705_RS20770 or KPBAA1705_RS02330 or KPBAA1705_RS15990 or KPBAA1705_RS20770 or WP_002904491.1 or KPBAA1705_RS02330 or KPBAA1705_RS15990

31. phosphoenolpyruvate synthase, EC 2.7.9.2
   ATP + Water + Pyruvate → AMP + 2 proton + Phosphoenolpyruvate + hydrogenphosphate  (cytoplasm)
   Genes: KPBAA1705_RS20685 or WP_002909055.1

32. fructose-1-phosphate kinase, EC 2.7.1.56
   ATP + D-Fructose 1-phosphate → ADP + D-Fructose 1,6-bisphosphate + proton  (cytoplasm)
   Genes: ((WP_002912941.1 or WP_002917970.1 or KPBAA1705_RS21570) and unknown gene) or KPBAA1705_RS07975 or WP_002895144.1

33. Glucose-1-phosphatase, irreversible
   D-Glucose 1-phosphate + Water → D-glucose + hydrogenphosphate  (cytoplasm)
   Genes: KPBAA1705_RS18775

34. glucose-1-phosphate adenylyltransferase, EC 2.7.7.27
   ATP + D-Glucose 1-phosphate + proton → ADP alpha-D-glucoside(2-) + Diphosphate  (cytoplasm)
   Genes: (WP_002920566.1 or KPBAA1705_RS11125) and unknown gene

35. ATPD-glucose 6-phosphotransferase, EC 2.7.1.1
   ATP + beta D-glucose → ADP + beta-D-glucose 6-phosphate + proton  (cytoplasm)
   Genes: WP_002913377.1 or KPBAA1705_RS22265 or KPBAA1705_RS04840

36. 3-Phospho-D-erythronate hydro-lyase
   3-Phospho-D-erythronate ⇌ Water + Phosphoenol-4-deoxy-3-tetrulosonate  (cytoplasm)
   Genes: WP_004151109.1 or KPBAA1705_RS21870

37. Phosphofructokinase, EC 2.7.1.11
   ATP + D-Tagatose 6-phosphate → ADP + proton + D-Tagatose 1,6-biphosphate  (cytoplasm)
   Genes: (unknown gene and (KPBAA1705_RS21570 or WP_002917970.1 or WP_002912941.1)) or KPBAA1705_RS04715 or KPBAA1705_RS04870 or WP_004217879.1 or KPBAA1705_RS07975 or WP_002895144.1

Genes: KPBAA1705_RS07585, WP_002901977.1, KPBAA1705_RS10240, WP_002912837.1, WP_002916322.1, WP_002914881.1, WP_002914970.1, WP_002913829.1, KPBAA1705_RS21460, KPBAA1705_RS06555, KPBAA1705_RS24380, KPBAA1705_RS25995, WP_004148093.1, WP_002895865.1, KPBAA1705_RS27185, WP_002886908.1, KPBAA1705_RS05640, KPBAA1705_RS16295, WP_002885145.1, KPBAA1705_RS18895, KPBAA1705_RS06830, WP_002904422.1, WP_004217197.1, KPBAA1705_RS02310, KPBAA1705_RS11485, WP_004151427.1, WP_002901258.1, KPBAA1705_RS20490, WP_004173216.1, WP_002886990.1, WP_002901714.1, KPBAA1705_RS19785, KPBAA1705_RS01955, KPBAA1705_RS03325, KPBAA1705_RS05950, WP_004151779.1, WP_004151035.1, WP_004151568.1, WP_004152003.1, KPBAA1705_RS24240, WP_004150814.1, WP_002915818.1, WP_002901243.1, WP_014342931.1, KPBAA1705_RS14415, 1276652.3.433_3.peg, 1276652.3.1260_4.peg, 1276652.3.2009_5.peg, 1276652.3.656_5.peg, 1276652.3.3509_8.peg, 1276652.3.4953_10.peg, WP_002912941.1, WP_002917970.1, KPBAA1705_RS21570, KPBAA1705_RS07975, WP_002895144.1, KPBAA1705_RS18775, KPBAA1705_RS16630, WP_002884631.1, KPBAA1705_RS07980, WP_002914015.1, KPBAA1705_RS07965, 1276652.3.3203_12.peg, WP_002920566.1, KPBAA1705_RS11125, WP_002913377.1, KPBAA1705_RS22265, KPBAA1705_RS04840, WP_002904491.1, KPBAA1705_RS20770, KPBAA1705_RS02330, KPBAA1705_RS15990, KPBAA1705_RS12930, KPBAA1705_RS13500, KPBAA1705_RS13495, WP_004151782.1, WP_004151109.1, KPBAA1705_RS21870, 1276652.3.1423_23.peg, 1276652.3.4613_22.peg, 1276652.3.4644_22.peg, KPBAA1705_RS04715, KPBAA1705_RS04870, WP_004217879.1, 1276652.3.2224_27.peg, 1276652.3.657_30.peg, 1276652.3.2366_34.peg, 1276652.3.3120_33.peg, 1276652.3.3975_33.peg, KPBAA1705_RS08240, KPBAA1705_RS20685, WP_002909055.1, 1276652.3.1370_36.peg, 1276652.3.2516_36.peg, KPBAA1705_RS22275, 1276652.3.4949_45.peg